One subsystem of MEint14260Balanced (celawson87/reverseEcology), a genome-scale metabolic model of an organism or community that the file does not name: 9 reactions and 10 genes.

- H2O + Methacrylyl-CoA <=> (S)-3-Hydroxyisobutyryl-CoA in the cytoplasm. (S)-3-Hydroxyisobutyryl-CoA hydro-lyase (EC 4.2.1.17), encoded by kb|g.236131.CDS.1277 or (kb|g.236131.CDS.1121 or kb|g.236131.CDS.828 or kb|g.236131.CDS.840 or kb|g.236131.CDS.707 or kb|g.236131.CDS.1112 or kb|g.236131.CDS.1362 or kb|g.236131.CDS.203 or kb|g.236131.CDS.1136 or kb|g.236131.CDS.98).
- (S)-3-Hydroxytetradecanoyl-CoA <=> H2O + (2E)-Tetradecenoyl-CoA in the cytoplasm. (S)-3-Hydroxytetradecanoyl-CoA hydro-lyase (EC 4.2.1.17, 4.2.1.74), encoded by kb|g.236131.CDS.1121 or kb|g.236131.CDS.828 or kb|g.236131.CDS.840 or kb|g.236131.CDS.707 or kb|g.236131.CDS.1112 or kb|g.236131.CDS.1362 or kb|g.236131.CDS.203 or kb|g.236131.CDS.1136 or kb|g.236131.CDS.98.
- (S)-Hydroxydecanoyl-CoA <=> H2O + (2E)-Decenoyl-CoA in the cytoplasm. (S)-Hydroxydecanoyl-CoA hydro-lyase (EC 4.2.1.17, 4.2.1.74), encoded by kb|g.236131.CDS.1121 or kb|g.236131.CDS.828 or kb|g.236131.CDS.840 or kb|g.236131.CDS.707 or kb|g.236131.CDS.1112 or kb|g.236131.CDS.1362 or kb|g.236131.CDS.203 or kb|g.236131.CDS.1136 or kb|g.236131.CDS.98.
- (S)-3-Hydroxydodecanoyl-CoA <=> H2O + (2E)-Dodecenoyl-CoA in the cytoplasm. (S)-3-Hydroxydodecanoyl-CoA hydro-lyase (EC 4.2.1.17, 4.2.1.74), encoded by kb|g.236131.CDS.1121 or kb|g.236131.CDS.828 or kb|g.236131.CDS.840 or kb|g.236131.CDS.707 or kb|g.236131.CDS.1112 or kb|g.236131.CDS.1362 or kb|g.236131.CDS.203 or kb|g.236131.CDS.1136 or kb|g.236131.CDS.98.
- (S)-3-Hydroxybutyryl-CoA <=> Crotonyl-CoA + H2O in the cytoplasm. (S)-3-Hydroxybutanoyl-CoA hydro-lyase (EC 4.2.1.17), encoded by kb|g.236131.CDS.1121 or kb|g.236131.CDS.828 or kb|g.236131.CDS.840 or kb|g.236131.CDS.707 or kb|g.236131.CDS.1112 or kb|g.236131.CDS.1362 or kb|g.236131.CDS.203 or kb|g.236131.CDS.1136 or kb|g.236131.CDS.98.
- (S)-Hydroxyhexanoyl-CoA <=> H2O + (2E)-Hexenoyl-CoA in the cytoplasm. (S)-Hydroxyhexanoyl-CoA hydro-lyase (EC 4.2.1.17, 4.2.1.74), encoded by kb|g.236131.CDS.1121 or kb|g.236131.CDS.828 or kb|g.236131.CDS.840 or kb|g.236131.CDS.707 or kb|g.236131.CDS.1112 or kb|g.236131.CDS.1362 or kb|g.236131.CDS.203 or kb|g.236131.CDS.1136 or kb|g.236131.CDS.98.
- 2-methyl-3-hydroxy-butyryl-CoA <=> H2O + Tiglyl-CoA in the cytoplasm. (2S,3S)-3-Hydroxy-2-methylbutanoyl-CoA hydro-liase (EC 4.2.1.17), encoded by kb|g.236131.CDS.1121 or kb|g.236131.CDS.828 or kb|g.236131.CDS.840 or kb|g.236131.CDS.707 or kb|g.236131.CDS.1112 or kb|g.236131.CDS.1362 or kb|g.236131.CDS.203 or kb|g.236131.CDS.1136 or kb|g.236131.CDS.98.
- (S)-3-Hydroxyhexadecanoyl-CoA <=> H2O + (2E)-Hexadecenoyl-CoA in the cytoplasm. (S)-3-Hydroxyhexadecanoyl-CoA hydro-lyase (EC 4.2.1.17, 4.2.1.74), encoded by kb|g.236131.CDS.1121 or kb|g.236131.CDS.828 or kb|g.236131.CDS.840 or kb|g.236131.CDS.707 or kb|g.236131.CDS.1112 or kb|g.236131.CDS.1362 or kb|g.236131.CDS.203 or kb|g.236131.CDS.1136 or kb|g.236131.CDS.98.
- (S)-Hydroxyoctanoyl-CoA <=> H2O + (2E)-Octenoyl-CoA in the cytoplasm. (S)-Hydroxyoctanoyl-CoA hydro-lyase (EC 4.2.1.17, 4.2.1.74), encoded by kb|g.236131.CDS.1121 or kb|g.236131.CDS.828 or kb|g.236131.CDS.840 or kb|g.236131.CDS.707 or kb|g.236131.CDS.1112 or kb|g.236131.CDS.1362 or kb|g.236131.CDS.203 or kb|g.236131.CDS.1136 or kb|g.236131.CDS.98.

Subsystem: Anaerobic benzoate metabolism|Isoleucine degradation|Acetyl-CoA fermentation to Butyrate|Polyhydroxybutyrate metabolism|Fatty acid degradation regulons|Butanol Biosynthesis|Carbonate Biomineralization|n-Phenylalkanoic acid degradation|Valine degradation